One subsystem of filtered-Reactions.tbl (DriesClose/Validation-PaRMMoSaHN), a genome-scale metabolic model of an organism or community that the file does not name: 4 reactions and 5 genes.

1. Ethanol:NADP+ oxidoreductase, EC 1.1.1.2
   NADP + Ethanol <-> H+ + NADPH + Acetaldehyde  (cytosol)
   Genes: MAHDIM_12250
   KEGG R00746; MetaNetX MNXR95726

2. Glycerol:NADP+ oxidoreductase, EC 1.1.1.21, 1.1.1.139
   NADP + Glycerol <-> H+ + NADPH + D-Glyceraldehyde  (cytosol)
   Genes: MAHDIM_01965 or MAHDIM_02315 or MAHDIM_07010 or MAHDIM_10890 or MAHDIM_12250
   KEGG R01041; MetaNetX MNXR95711

3. indole-3-ethanol:NADP+ oxidoreductase, EC 1.1.1.2
   NADP + Tryptophol <-> H+ + NADPH + Indoleacetaldehyde  (cytosol)
   Genes: MAHDIM_12250
   KEGG R02680; MetaNetX MNXR107662

4. 6-Hydroxyhexanoate:NADP+ oxidoreductase, EC 1.1.1.2
   NADP + 6-Hydroxyhexanoate <-> H+ + NADPH + 6-Oxohexanoate  (cytosol)
   Genes: MAHDIM_12250
   KEGG R05231; MetaNetX MNXR109407

Subsystem: erythritol biosynthesis II